Pyruvate metabolism I: anaplerotic reactions, PEP in Pseudomonas putida KT2440
Subsystem of Pseudomonas putida KT2440 SEED model (ModelSEED/ProjectNotebooks), a genome-scale metabolic model of Pseudomonas putida KT2440. It holds 5 reactions and 8 genes.

reaction | equation | compartment | EC | gene rule | PMID
(S)-Malate:NADP+ oxidoreductase(oxaloacetate-decarboxylating) | NADP + L-Malate -> NADPH + CO2 + Pyruvate | cytosol | 1.1.1.38 | peg.5016 | -
Pyruvate:carbon-dioxide ligase (ADP-forming) | ATP + Pyruvate + H2CO3 <-> ADP + Phosphate + Oxaloacetate + H+ | cytosol | 6.4.1.1 | peg.5277 and peg.5278 | -
ATP:oxaloacetate carboxy-lyase (transphosphorylating) | ATP + Oxaloacetate + H+ -> ADP + CO2 + Phosphoenolpyruvate | cytosol | 4.1.1.49 | peg.5359 and peg.5360 | -
ATP:pyruvate O2-phosphotransferase | ATP + Pyruvate <-> ADP + Phosphoenolpyruvate | cytosol | 2.7.1.40 | (peg.1351) or (peg.4247) | -
ATP:pyruvate,water phosphotransferase | H2O + ATP + Pyruvate -> Phosphate + AMP + Phosphoenolpyruvate + H+ | cytosol | 2.7.9.2 | peg.2062 | -